A KEGG organism pathway
Organism: Paraburkholderia fungorum (Prokaryotes > Bacteria > Betaproteobacteria > Paraburkholderia) (part 2 of 2)
Genes are placed on KEGG's reference pathway by orthology. The organism may not use every step.

## Reaction sequence 15 (genes listed for only part of it)
4. Cobalt-sirohydrochlorin => Cobalt-factor III. Cobalt-sirohydrochlorin + S-Adenosyl-L-methionine <=> Cobalt-factor III + S-Adenosyl-L-homocysteine (R05808, EC 2.1.1.151). Catalysed by precorrin-2/cobalt-factor-2 C20-methyltransferase: cobI.
5. Cobalt-factor III => Cobalt-precorrin 4. S-Adenosyl-L-methionine + Cobalt-factor III + Reduced acceptor <=> S-Adenosyl-L-homocysteine + Cobalt-precorrin 4 + Acceptor (R11580, EC 2.1.1.272). Catalysed by cobalt-precorrin 5A hydrolase / cobalt-factor III methyltransferase / precorrin-3B C17-methyltransferase: cobJ.
6. Cobalt-precorrin 4 => Cobalt-precorrin 5A. Cobalt-precorrin 4 + S-Adenosyl-L-methionine <=> Cobalt-precorrin 5A + S-Adenosyl-L-homocysteine (R05810, EC 2.1.1.271). Catalysed by precorrin-4/cobalt-precorrin-4 C11-methyltransferase: cobM.
7. Cobalt-precorrin 5A => Cobalt-precorrin 5B. Cobalt-precorrin 5A + H2O <=> Cobalt-precorrin 5B + Acetaldehyde (R07772, EC 3.7.1.12). Catalysed by cobalt-precorrin 5A hydrolase: OI25_4086; cobalt-precorrin 5A hydrolase / cobalt-factor III methyltransferase / precorrin-3B C17-methyltransferase: cobJ.
8. Cobalt-precorrin 5B => Cobalt-precorrin 6. Reaction R07773. No gene is listed for this step.
9. Cobalt-precorrin 6 => Cobalt-dihydro-precorrin 6. Cobalt-precorrin 6 + NADH + H+ <=> Cobalt-dihydro-precorrin 6 + NAD+ (R05812, EC 1.3.1.106). Catalysed by precorrin-6A/cobalt-precorrin-6A reductase: OI25_6990.
10. Cobalt-dihydro-precorrin 6 => Cobalt-precorrin 7. Cobalt-dihydro-precorrin 6 + S-Adenosyl-L-methionine <=> Cobalt-precorrin 7 + S-Adenosyl-L-homocysteine + CO2 (R07774, EC 2.1.1.196). Catalysed by precorrin-6B C5,15-methyltransferase / cobalt-precorrin-6B C5,C15-methyltransferase: cbiT.
11. Cobalt-precorrin 7 => Cobalt-precorrin 8. Cobalt-precorrin 7 + S-Adenosyl-L-methionine <=> Cobalt-precorrin 8 + S-Adenosyl-L-homocysteine (R07775, EC 2.1.1.289). Catalysed by precorrin-6B C5,15-methyltransferase / cobalt-precorrin-6B C5,C15-methyltransferase: cbiT.
12. Cobalt-precorrin 8 <=> Cobyrinate (R05814, EC 5.4.99.60). Catalysed by precorrin-8X/cobalt-precorrin-8 methylmutase: OI25_6987.
13. Cobyrinate => Cob(II)yrinate a,c diamide. Cobyrinate + 2 L-Glutamine + 2 ATP + 2 H2O <=> Cob(II)yrinate a,c diamide + 2 L-Glutamate + 2 ADP + 2 Orthophosphate (R05815, EC 6.3.5.11). Catalysed by cobyrinic acid a,c-diamide synthase: OI25_4088.

## Reaction sequence 16 (genes listed for only part of it)
1. Malonyl-[acyl-carrier protein] => Malonyl-[acp] methyl ester. S-Adenosyl-L-methionine + Malonyl-[acyl-carrier protein] <=> S-Adenosyl-L-homocysteine + Malonyl-[acp] methyl ester (R09543, EC 2.1.1.197). Catalysed by malonyl-CoA O-methyltransferase: OI25_1160.
2. Malonyl-[acp] methyl ester => 3-Ketoglutaryl-[acp] methyl ester. Malonyl-[acp] methyl ester + Malonyl-[acyl-carrier protein] <=> 3-Ketoglutaryl-[acp] methyl ester + CO2 + Acyl-carrier protein (R10115, EC 2.3.1.179, 2.3.1.41). Catalysed by 3-oxoacyl-[acyl-carrier-protein] synthase I: OI25_2371, OI25_2375; 3-oxoacyl-[acyl-carrier-protein] synthase II: OI25_2374, fabF (OI25_2513).
3. 3-Ketoglutaryl-[acp] methyl ester => 3-Hydroxyglutaryl-[acp] methyl ester. 3-Ketoglutaryl-[acp] methyl ester + NADPH + H+ <=> 3-Hydroxyglutaryl-[acp] methyl ester + NADP+ (R10116, EC 1.1.1.100). Catalysed by 3-oxoacyl-[acyl-carrier protein] reductase: OI25_2373, fabG (OI25_2511), OI25_304, OI25_3690, OI25_3712, OI25_3874, OI25_3894, OI25_3954, OI25_4423, OI25_4597, OI25_475, OI25_4929, OI25_5132, OI25_5428, OI25_5744, OI25_658.
4. 3-Hydroxyglutaryl-[acp] methyl ester => Enoylglutaryl-[acp] methyl ester. 3-Hydroxyglutaryl-[acp] methyl ester <=> Enoylglutaryl-[acp] methyl ester + H2O (R10117, EC 4.2.1.59). Catalysed by 3-hydroxyacyl-[acyl-carrier-protein] dehydratase: fabZ (OI25_3155).
5. Enoylglutaryl-[acp] methyl ester => Glutaryl-[acp] methyl ester. Enoylglutaryl-[acp] methyl ester + NADPH + H+ <=> Glutaryl-[acp] methyl ester + NADP+ (R10118, EC 1.3.1.10). Catalysed by enoyl-[acyl-carrier protein] reductase I: OI25_7484.
6. Glutaryl-[acp] methyl ester => 3-Ketopimeloyl-[acp] methyl ester. Glutaryl-[acp] methyl ester + Malonyl-[acyl-carrier protein] <=> 3-Ketopimeloyl-[acp] methyl ester + CO2 + Acyl-carrier protein (R10119, EC 2.3.1.179, 2.3.1.41). Catalysed by 3-oxoacyl-[acyl-carrier-protein] synthase I: OI25_2371, OI25_2375; 3-oxoacyl-[acyl-carrier-protein] synthase II: OI25_2374, fabF.
7. 3-Ketopimeloyl-[acp] methyl ester => 3-Hydroxypimeloyl-[acp] methyl ester. 3-Ketopimeloyl-[acp] methyl ester + NADPH + H+ <=> 3-Hydroxypimeloyl-[acp] methyl ester + NADP+ (R10120, EC 1.1.1.100). Catalysed by 3-oxoacyl-[acyl-carrier protein] reductase: OI25_2373, fabG, OI25_304, OI25_3690, OI25_3712, OI25_3874, OI25_3894, OI25_3954, OI25_4423, OI25_4597, OI25_475, OI25_4929, OI25_5132, OI25_5428, OI25_5744, OI25_658.
8. 3-Hydroxypimeloyl-[acp] methyl ester => Enoylpimeloyl-[acp] methyl ester. 3-Hydroxypimeloyl-[acp] methyl ester <=> Enoylpimeloyl-[acp] methyl ester + H2O (R10121, EC 4.2.1.59). Catalysed by 3-hydroxyacyl-[acyl-carrier-protein] dehydratase: fabZ.
9. Enoylpimeloyl-[acp] methyl ester => Pimeloyl-[acyl-carrier protein] methyl ester. Enoylpimeloyl-[acp] methyl ester + NADPH + H+ <=> Pimeloyl-[acyl-carrier protein] methyl ester + NADP+ (R10122, EC 1.3.1.10). Catalysed by enoyl-[acyl-carrier protein] reductase I: OI25_7484.
10. Pimeloyl-[acyl-carrier protein] methyl ester => Pimeloyl-[acyl-carrier protein]. Reaction R09725. No gene is listed for this step.

## Reaction sequence 17 (genes listed for only part of it)
1. GTP => 2,5-Diamino-6-(5-phospho-D-ribosylamino)pyrimidin-4(3H)-one. GTP + 4 H2O <=> Formate + 2,5-Diamino-6-(5-phospho-D-ribosylamino)pyrimidin-4(3H)-one + 2 Orthophosphate (R00425, EC 3.5.4.25). Catalysed by GTP cyclohydrolase II: ribA (OI25_4110); 3,4-dihydroxy 2-butanone 4-phosphate synthase / GTP cyclohydrolase II: ribB (OI25_2321), ribB (OI25_4622).
2. 2,5-Diamino-6-(5-phospho-D-ribosylamino)pyrimidin-4(3H)-one => 5-Amino-6-(5'-phosphoribosylamino)uracil. 2,5-Diamino-6-(5-phospho-D-ribosylamino)pyrimidin-4(3H)-one + H2O <=> 5-Amino-6-(5'-phosphoribosylamino)uracil + Ammonia (R03459, EC 3.5.4.26). Catalysed by diaminohydroxyphosphoribosylaminopyrimidine deaminase / 5-amino-6-(5-phosphoribosylamino)uracil reductase: ribD (OI25_2324).
3. 5-Amino-6-(5'-phosphoribosylamino)uracil => 5-Amino-6-(5'-phospho-D-ribitylamino)uracil. 5-Amino-6-(5'-phospho-D-ribitylamino)uracil + NADP+ <=> 5-Amino-6-(5'-phosphoribosylamino)uracil + NADPH + H+ (R03458, EC 1.1.1.193). Catalysed by diaminohydroxyphosphoribosylaminopyrimidine deaminase / 5-amino-6-(5-phosphoribosylamino)uracil reductase: ribD.
4. 5-Amino-6-(5'-phospho-D-ribitylamino)uracil => 5-Amino-6-(1-D-ribitylamino)uracil. Reaction R07280. No gene is listed for this step.
5. New starting compound: D-Ribulose 5-phosphate => L-3,4-Dihydroxybutan-2-one 4-phosphate. D-Ribulose 5-phosphate <=> L-3,4-Dihydroxybutan-2-one 4-phosphate + Formate (R07281, EC 4.1.99.12). Catalysed by 3,4-dihydroxy 2-butanone 4-phosphate synthase: ribB (OI25_2088); 3,4-dihydroxy 2-butanone 4-phosphate synthase / GTP cyclohydrolase II: ribB.
6. 5-Amino-6-(1-D-ribitylamino)uracil + L-3,4-Dihydroxybutan-2-one 4-phosphate => 6,7-Dimethyl-8-(D-ribityl)lumazine. 5-Amino-6-(1-D-ribitylamino)uracil + L-3,4-Dihydroxybutan-2-one 4-phosphate <=> 6,7-Dimethyl-8-(D-ribityl)lumazine + 2 H2O + Orthophosphate (R04457, EC 2.5.1.78). Catalysed by 6,7-dimethyl-8-ribityllumazine synthase: ribH (OI25_2320).
7. 6,7-Dimethyl-8-(D-ribityl)lumazine => Riboflavin. 2 6,7-Dimethyl-8-(D-ribityl)lumazine <=> Riboflavin + 5-Amino-6-(1-D-ribitylamino)uracil (R00066, EC 2.5.1.9). Catalysed by riboflavin synthase: ribE (OI25_2323).
8. Riboflavin => FMN. ATP + Riboflavin <=> ADP + FMN (R00549, EC 2.7.1.26). Catalysed by riboflavin kinase / FMN adenylyltransferase: ribF (OI25_2265), OI25_7380.
9. FMN => FAD. ATP + FMN <=> Diphosphate + FAD (R00161, EC 2.7.7.2). Catalysed by riboflavin kinase / FMN adenylyltransferase: ribF, OI25_7380.

## Reaction sequence 18 (genes listed for only part of it)
1. L-Tryptophan => L-Formylkynurenine. L-Tryptophan + Oxygen <=> L-Formylkynurenine (R00678, EC 1.13.11.11). Catalysed by tryptophan 2,3-dioxygenase: kynA (OI25_2193).
2. L-Formylkynurenine => L-Kynurenine. L-Formylkynurenine + H2O <=> Formate + L-Kynurenine (R01959, EC 3.5.1.9). Catalysed by arylformamidase: OI25_3886, OI25_5683; arylformamidase: kynB (OI25_2195).
3. L-Kynurenine => 3-Hydroxy-L-kynurenine. Reaction R01960. No gene is listed for this step.
4. 3-Hydroxy-L-kynurenine => 3-Hydroxyanthranilate. 3-Hydroxy-L-kynurenine + H2O <=> 3-Hydroxyanthranilate + L-Alanine (R02668, EC 3.7.1.3). Catalysed by kynureninase: kynU (OI25_2194), kynU (OI25_250).
5. 3-Hydroxyanthranilate => 2-Amino-3-carboxymuconate semialdehyde. 3-Hydroxyanthranilate + Oxygen <=> 2-Amino-3-carboxymuconate semialdehyde (R02665, EC 1.13.11.6). Catalysed by 3-hydroxyanthranilate 3,4-dioxygenase: nbaC (OI25_252).
6. 2-Amino-3-carboxymuconate semialdehyde => Quinolinate. Quinolinate + H2O <=> 2-Amino-3-carboxymuconate semialdehyde (R04293). Non-enzymatic.
7. Quinolinate => Nicotinate D-ribonucleotide. Reaction R03348 (nadC), as in step 3 of reaction sequence 5.
8. Nicotinate D-ribonucleotide => Deamino-NAD+. Reaction R03005 (OI25_480), as in step 4 of reaction sequence 5.
9. Deamino-NAD+ => NAD+. Reaction R00189 (nadE), as in step 5 of reaction sequence 5. Alternatively: Reaction R00257 (nadE), as in step 5 of reaction sequence 5.

## Reaction sequence 19
1. L-Glutamine => Carbamoyl phosphate. 2 ATP + L-Glutamine + HCO3- + H2O <=> 2 ADP + Orthophosphate + L-Glutamate + Carbamoyl phosphate (R00575, EC 6.3.5.5). Catalysed by carbamoyl-phosphate synthase large subunit: carB (OI25_2559); carbamoyl-phosphate synthase small subunit: carA (OI25_2558).
2. Carbamoyl phosphate => N-Carbamoyl-L-aspartate. Carbamoyl phosphate + L-Aspartate <=> Orthophosphate + N-Carbamoyl-L-aspartate (R01397, EC 2.1.3.2). Catalysed by aspartate carbamoyltransferase catalytic subunit: pyrB (OI25_4517), pyrB (OI25_843).
3. N-Carbamoyl-L-aspartate => (S)-Dihydroorotate. (S)-Dihydroorotate + H2O <=> N-Carbamoyl-L-aspartate (R01993, EC 3.5.2.3). Catalysed by dihydroorotase: pyrC (OI25_2053), pyrC (OI25_842).
4. (S)-Dihydroorotate => Orotate. (S)-Dihydroorotate + Quinone <=> Orotate + Hydroquinone (R01868, EC 1.3.5.2). Catalysed by dihydroorotate dehydrogenase: pyrD (OI25_3804).
5. Orotate + 5-Phospho-alpha-D-ribose 1-diphosphate => Orotidine 5'-phosphate. Orotidine 5'-phosphate + Diphosphate <=> Orotate + 5-Phospho-alpha-D-ribose 1-diphosphate (R01870, EC 2.4.2.10). Catalysed by orotate phosphoribosyltransferase: OI25_1726.
6. Orotidine 5'-phosphate => UMP. Orotidine 5'-phosphate <=> UMP + CO2 (R00965, EC 4.1.1.23). Catalysed by orotidine-5'-phosphate decarboxylase: pyrF (OI25_2011).

## Reaction sequence 20 (genes listed for only part of it)
1. Sulfur-carrier protein => Adenylyl-[sulfur-carrier protein]. Reaction R07459. No gene is listed for this step.
2. Adenylyl-[sulfur-carrier protein] => Thiocarboxy-[sulfur-carrier protein]. Reaction R07461. No gene is listed for this step.
3. New starting compound: Glycine => Iminoglycine. Glycine + Oxygen <=> Iminoglycine + Hydrogen peroxide (R07463, EC 1.4.3.19). Catalysed by glycine oxidase: OI25_1833.
4. 1-Deoxy-D-xylulose 5-phosphate + Iminoglycine + Thiocarboxy-[sulfur-carrier protein] => 2-[(2R,5Z)-2-Carboxy-4-methylthiazol-5(2H)-ylidene]ethyl phosphate. 1-Deoxy-D-xylulose 5-phosphate + Iminoglycine + Thiocarboxy-[sulfur-carrier protein] <=> 2-[(2R,5Z)-2-Carboxy-4-methylthiazol-5(2H)-ylidene]ethyl phosphate + Sulfur-carrier protein + 2 H2O (R10247, EC 2.8.1.10). Catalysed by thiazole synthase: OI25_1835.
5. 2-[(2R,5Z)-2-Carboxy-4-methylthiazol-5(2H)-ylidene]ethyl phosphate => 2-(2-Carboxy-4-methylthiazol-5-yl)ethyl phosphate. Reaction R09977. No gene is listed for this step.
6. New starting compound: Aminoimidazole ribotide => 4-Amino-2-methyl-5-(phosphooxymethyl)pyrimidine. Aminoimidazole ribotide + S-Adenosyl-L-methionine <=> 4-Amino-2-methyl-5-(phosphooxymethyl)pyrimidine + 5'-Deoxyadenosine + L-Methionine + Formate + CO (R03472, EC 4.1.99.17). Catalysed by phosphomethylpyrimidine synthase: thiC (OI25_2740).
7. 4-Amino-2-methyl-5-(phosphooxymethyl)pyrimidine => 4-Amino-5-hydroxymethyl-2-methylpyrimidine diphosphate. ATP + 4-Amino-2-methyl-5-(phosphooxymethyl)pyrimidine <=> ADP + 4-Amino-5-hydroxymethyl-2-methylpyrimidine diphosphate (R04509, EC 2.7.4.7). Catalysed by hydroxymethylpyrimidine/phosphomethylpyrimidine kinase: thiD (OI25_3120), OI25_849.
8. 4-Amino-5-hydroxymethyl-2-methylpyrimidine diphosphate + 2-(2-Carboxy-4-methylthiazol-5-yl)ethyl phosphate => Thiamin monophosphate. 4-Amino-5-hydroxymethyl-2-methylpyrimidine diphosphate + 2-(2-Carboxy-4-methylthiazol-5-yl)ethyl phosphate <=> Thiamin monophosphate + Diphosphate + CO2 (R10712, EC 2.5.1.3). Catalysed by thiamine-phosphate pyrophosphorylase: OI25_1836.
9. Thiamin monophosphate => Thiamin diphosphate. ATP + Thiamin monophosphate <=> ADP + Thiamin diphosphate (R00617, EC 2.7.4.16). Catalysed by thiamine-monophosphate kinase: thiL (OI25_2015).

## Reaction sequence 21 (genes listed for only part of it)
1. D-Erythrose 4-phosphate <=> 4-Phospho-D-erythronate. Reaction R01825. No gene is listed for this step.
2. 4-Phospho-D-erythronate <=> 2-Oxo-3-hydroxy-4-phosphobutanoate. Reaction R04210. No gene is listed for this step.
3. 2-Oxo-3-hydroxy-4-phosphobutanoate <=> O-Phospho-4-hydroxy-L-threonine. O-Phospho-4-hydroxy-L-threonine + 2-Oxoglutarate <=> 2-Oxo-3-hydroxy-4-phosphobutanoate + L-Glutamate (R05085, EC 2.6.1.52). Catalysed by phosphoserine aminotransferase: serC (OI25_2412).
4. O-Phospho-4-hydroxy-L-threonine => 2-Amino-3-oxo-4-phosphonooxybutyrate. O-Phospho-4-hydroxy-L-threonine + NAD+ <=> 2-Amino-3-oxo-4-phosphonooxybutyrate + NADH + H+ (R05681, EC 1.1.1.262). Catalysed by 4-hydroxythreonine-4-phosphate dehydrogenase: pdxA (OI25_1031).
5. 2-Amino-3-oxo-4-phosphonooxybutyrate => 3-Amino-2-oxopropyl phosphate. 2-Amino-3-oxo-4-phosphonooxybutyrate <=> 3-Amino-2-oxopropyl phosphate + CO2 (R07406, EC 1.1.1.262). Catalysed by 4-hydroxythreonine-4-phosphate dehydrogenase: pdxA.
6. 3-Amino-2-oxopropyl phosphate => Pyridoxine phosphate. 3-Amino-2-oxopropyl phosphate + 1-Deoxy-D-xylulose 5-phosphate <=> Pyridoxine phosphate + Orthophosphate + 2 H2O (R05838, EC 2.6.99.2). Catalysed by pyridoxine 5-phosphate synthase: pdxJ (OI25_2525).
7. Pyridoxine phosphate => Pyridoxal phosphate. Pyridoxine phosphate + Oxygen <=> Hydrogen peroxide + Pyridoxal phosphate (R00278, EC 1.4.3.5). Catalysed by pyridoxamine 5'-phosphate oxidase: pdxH (OI25_2201).

## Reaction sequence 22 (genes listed for only part of it)
1. Tetrahydrofolate => 5,10-Methylenetetrahydrofolate. 5,10-Methylenetetrahydrofolate + Glycine + H2O <=> Tetrahydrofolate + L-Serine (R00945, EC 2.1.2.1). Catalysed by glycine hydroxymethyltransferase: glyA2 (OI25_4016), OI25_934.
2. 5,10-Methylenetetrahydrofolate <=> 5,10-Methenyltetrahydrofolate. 5,10-Methylenetetrahydrofolate + NADP+ <=> 5,10-Methenyltetrahydrofolate + NADPH (R01220, EC 1.5.1.5). Catalysed by methylenetetrahydrofolate dehydrogenase (NADP+) / methenyltetrahydrofolate cyclohydrolase: OI25_2832.
3. 5,10-Methenyltetrahydrofolate <=> 10-Formyltetrahydrofolate. 5,10-Methenyltetrahydrofolate + H2O <=> 10-Formyltetrahydrofolate + H+ (R01655, EC 3.5.4.9). Catalysed by methylenetetrahydrofolate dehydrogenase (NADP+) / methenyltetrahydrofolate cyclohydrolase: OI25_2832.
4. 10-Formyltetrahydrofolate => Tetrahydrofolate. Reaction R00943. No gene is listed for this step.

## Further reactions
- Demethylmenaquinol => Menaquinol. Demethylmenaquinol + S-Adenosyl-L-methionine <=> Menaquinol + S-Adenosyl-L-homocysteine (R09736, EC 2.1.1.163). Catalysed by demethylmenaquinone methyltransferase / 2-methoxy-6-polyprenyl-1,4-benzoquinol methylase: OI25_1062.
- Coproporphyrin III => Fe-coproporphyrin III. Fe-coproporphyrin III + 2 H+ <=> Coproporphyrin III + Fe2+ (R11329, EC 4.99.1.9). Catalysed by protoporphyrin/coproporphyrin ferrochelatase: hemH.
- D-Glucose 1-phosphate => UDP-glucose. UTP + D-Glucose 1-phosphate <=> Diphosphate + UDP-glucose (R00289, EC 2.7.7.9). Catalysed by UTP--glucose-1-phosphate uridylyltransferase: galU (OI25_2621), galU (OI25_3575).
- UDP-glucose => UDP-glucuronate. UDP-glucose + H2O + 2 NAD+ <=> UDP-glucuronate + 2 NADH + 2 H+ (R00286, EC 1.1.1.22). Catalysed by UDPglucose 6-dehydrogenase: OI25_2423, OI25_3552.
- L-Gulonate => L-Gulono-1,4-lactone. L-Gulono-1,4-lactone + H2O <=> L-Gulonate (R02933, EC 3.1.1.17). Catalysed by gluconolactonase: OI25_5028, OI25_6061, OI25_6303, OI25_7920.
- 3-Aminopropanal => beta-Alanine. 3-Aminopropanal + NAD+ + H2O <=> beta-Alanine + NADH + H+ (R00904, EC 1.2.1.3). Catalysed by aldehyde dehydrogenase (NAD+): OI25_126, OI25_215, OI25_4473, OI25_4566, OI25_4758, OI25_5053, OI25_657, OI25_7349.
- 8-Amino-7-(carboxyamino)nonanoate => Dethiobiotin. 8-Amino-7-(carboxyamino)nonanoate + ATP <=> Dethiobiotin + ADP + Orthophosphate (R12934, EC 6.3.3.3). Catalysed by dethiobiotin synthetase: bioD.
- Chorismate => 4-Amino-4-deoxychorismate. Chorismate + L-Glutamine <=> 4-Amino-4-deoxychorismate + L-Glutamate (R01716, EC 2.6.1.85). Catalysed by para-aminobenzoate synthetase / 4-amino-4-deoxychorismate lyase: pabB (OI25_959).
- 4-Amino-4-deoxychorismate => 4-Aminobenzoate. 4-Amino-4-deoxychorismate <=> 4-Aminobenzoate + Pyruvate (R05553, EC 4.1.3.38). Catalysed by para-aminobenzoate synthetase / 4-amino-4-deoxychorismate lyase: pabB.
- Phylloquinone => Phylloquinol. Phylloquinone + NADH + H+ <=> Phylloquinol + NAD+ (R03816, EC 1.6.5.2). Catalysed by NAD(P)H dehydrogenase (quinone): OI25_3064, OI25_6574; NAD(P)H dehydrogenase (quinone): OI25_1723, wrbA (OI25_2638); NAD(P)H dehydrogenase (quinone): OI25_5670, OI25_5959.
- Heme => Heme O. Heme + H2O + trans,trans-Farnesyl diphosphate <=> Heme O + Diphosphate (R07411, EC 2.5.1.141). Catalysed by heme o synthase: cyoE (OI25_1149).
- Heme O => Heme A. Heme O + H2O + 2 Acceptor <=> Heme A + 2 Reduced acceptor (R07412, EC 1.17.99.9). Catalysed by heme a synthase: OI25_1150.
- GTP => 7,8-Dihydroneopterin 3'-triphosphate. GTP + H2O <=> 7,8-Dihydroneopterin 3'-triphosphate + Formate (R00424, EC 3.5.4.16). Catalysed by GTP cyclohydrolase IA: OI25_5796, folE; GTP cyclohydrolase IB: OI25_5237.
- 7,8-Dihydroneopterin 3'-triphosphate => 6-Pyruvoyltetrahydropterin. 7,8-Dihydroneopterin 3'-triphosphate <=> 6-Pyruvoyltetrahydropterin + Triphosphate (R04286, EC 4.2.3.12). Catalysed by 6-pyruvoyltetrahydropterin/6-carboxytetrahydropterin synthase: queD (OI25_1377).
- 4-Methyl-5-(2-phosphooxyethyl)thiazole + 4-Amino-5-hydroxymethyl-2-methylpyrimidine diphosphate => Thiamin monophosphate. 4-Amino-5-hydroxymethyl-2-methylpyrimidine diphosphate + 4-Methyl-5-(2-phosphooxyethyl)thiazole <=> Diphosphate + Thiamin monophosphate (R03223, EC 2.5.1.3). Catalysed by thiamine-phosphate pyrophosphorylase: OI25_1836.
- Menaquinone => Menaquinol. Menaquinone + H+ + NADH <=> Menaquinol + NAD+ (R02964, EC 1.6.5.2). Catalysed by NAD(P)H dehydrogenase (quinone): OI25_3064, OI25_6574; NAD(P)H dehydrogenase (quinone): OI25_1723, wrbA; NAD(P)H dehydrogenase (quinone): OI25_5670, OI25_5959.
- NAD+ => NADP+. ATP + NAD+ <=> ADP + NADP+ (R00104, EC 2.7.1.23). Catalysed by NAD+ kinase: OI25_966.
- Dihydrofolate <=> Folate. Dihydrofolate + NAD+ <=> Folate + NADH + H+ (R02235, EC 1.5.1.3). Catalysed by dihydrofolate reductase: OI25_2456.
- Folate => Tetrahydrofolate. Tetrahydrofolate + 2 NAD+ <=> Folate + 2 NADH + 2 H+ (R00937, EC 1.5.1.3). Catalysed by dihydrofolate reductase: OI25_2456.
- Tetrahydrofolate <=> THF-L-glutamate. ATP + Tetrahydrofolate + L-Glutamate <=> ADP + Orthophosphate + THF-L-glutamate (R00942, EC 6.3.2.17). Catalysed by dihydrofolate synthase / folylpolyglutamate synthase: folC.
- Folate => Tetrahydrofolate. Tetrahydrofolate + 2 NADP+ <=> Folate + 2 NADPH + 2 H+ (R00940, EC 1.5.1.3). Catalysed by dihydrofolate reductase: OI25_2456.
- Dihydrofolate <=> Folate. Dihydrofolate + NADP+ <=> Folate + NADPH + H+ (R02236, EC 1.5.1.3). Catalysed by dihydrofolate reductase: OI25_2456.
- 4-Amino-5-hydroxymethyl-2-methylpyrimidine => 4-Amino-2-methyl-5-(phosphooxymethyl)pyrimidine. ATP + 4-Amino-5-hydroxymethyl-2-methylpyrimidine <=> ADP + 4-Amino-2-methyl-5-(phosphooxymethyl)pyrimidine (R03471, EC 2.7.1.49). Catalysed by hydroxymethylpyrimidine/phosphomethylpyrimidine kinase: thiD, OI25_849.
- Enzyme N6-(dihydrolipoyl)lysine <=> Enzyme N6-(lipoyl)lysine. Enzyme N6-(dihydrolipoyl)lysine + NAD+ <=> Enzyme N6-(lipoyl)lysine + NADH + H+ (R07618, EC 1.8.1.4). Catalysed by dihydrolipoyl dehydrogenase: lpdA (OI25_2839), lpdA (OI25_6).
- Pyridoxal <=> Pyridoxal phosphate. ATP + Pyridoxal <=> ADP + Pyridoxal phosphate (R00174, EC 2.7.1.35). Catalysed by pyridoxine kinase: OI25_183.
- L-Methionine => S-Adenosyl-L-methionine. Orthophosphate + Diphosphate + S-Adenosyl-L-methionine <=> ATP + L-Methionine + H2O (R00177, EC 2.5.1.6). Catalysed by S-adenosylmethionine synthetase: metK (OI25_1344), mat (OI25_7550).
- Nicotinate => Nicotinate D-ribonucleotide. Nicotinate D-ribonucleotide + Diphosphate + ADP + Orthophosphate <=> Nicotinate + 5-Phospho-alpha-D-ribose 1-diphosphate + ATP + H2O + H+ (R01724, EC 6.3.4.21). Catalysed by nicotinate phosphoribosyltransferase: pncB (OI25_2489).
- Cob(I)alamin => Cobamide coenzyme. ATP + Cob(I)alamin <=> Triphosphate + Cobamide coenzyme (R01492, EC 2.5.1.17). Catalysed by cob(I)alamin adenosyltransferase: OI25_976; cob(I)alamin adenosyltransferase: cobO.
- Pyridoxine <=> Pyridoxine phosphate. ATP + Pyridoxine <=> ADP + Pyridoxine phosphate (R01909, EC 2.7.1.35). Catalysed by pyridoxine kinase: OI25_183.
- 3-(4-Hydroxyphenyl)pyruvate => Homogentisate. 3-(4-Hydroxyphenyl)pyruvate + Oxygen <=> Homogentisate + CO2 (R02521, EC 1.13.11.27). Catalysed by 4-hydroxyphenylpyruvate dioxygenase: hppD (OI25_1731), OI25_5218.
- L-Cysteine => [Enzyme]-S-sulfanylcysteine. [Enzyme]-cysteine + L-Cysteine <=> [Enzyme]-S-sulfanylcysteine + L-Alanine (R07460, EC 2.8.1.7). Catalysed by cysteine desulfurase: iscS (OI25_2852).
- Reduced FMN => Dimethylbenzimidazole. Reduced FMN + Oxygen <=> Dimethylbenzimidazole + D-Erythrose 4-phosphate + H2O (R09083, EC 1.13.11.79). Catalysed by 5,6-dimethylbenzimidazole synthase: bluB (OI25_4089).
- 7,8-Dihydrobiopterin => Tetrahydrobiopterin. Tetrahydrobiopterin + NADP+ <=> 7,8-Dihydrobiopterin + NADPH + H+ (R11765, EC 1.5.1.3). Catalysed by dihydrofolate reductase: OI25_2456.
- THF-polyglutamate <=> THF-polyglutamate. ATP + THF-polyglutamate(n) + L-Glutamate <=> ADP + Orthophosphate + THF-polyglutamate(n+1) (R04241, EC 6.3.2.17). Catalysed by dihydrofolate synthase / folylpolyglutamate synthase: folC.

This pathway is Biosynthesis of cofactors - Paraburkholderia fungorum.
KEGG pathway bfn01240

## Modules complete in this genome
- Tetrahydrofolate biosynthesis, GTP => THF (M00126)
- Adenine ribonucleotide biosynthesis, IMP => ADP,ATP (M00049)
- Pyrimidine ribonucleotide biosynthesis, UMP => UDP/UTP,CDP/CTP (M00052)
- NAD biosynthesis, aspartate => quinolinate => NAD (M00115)
- Ubiquinone biosynthesis, prokaryotes, chorismate (+ polyprenyl-PP) => ubiquinol (M00117)
- Glutathione biosynthesis, glutamate => glutathione (M00118)
- Pantothenate biosynthesis, valine/L-aspartate => pantothenate (M00119)
- Coenzyme A biosynthesis, pantothenate => CoA (M00120)
- Heme biosynthesis, plants and bacteria, glutamate => heme (M00121)
- Cobalamin biosynthesis, cobyrinate a,c-diamide => cobalamin (M00122)
- Biotin biosynthesis, pimeloyl-ACP/CoA => biotin (M00123)
- Lipoic acid biosynthesis, plants and bacteria, octanoyl-ACP => dihydrolipoyl-E2/H (M00881)
- Molybdenum cofactor biosynthesis, GTP => molybdenum cofactor (M00880)
- Cobalamin biosynthesis, aerobic, uroporphyrinogen III => precorrin 2 => cobyrinate a,c-diamide (M00925)
